Metabolic pathways - Escherichia coli O9 HS (commensal) (part 3 of 10)
KEGG pathway ecx01100
Organism: Escherichia coli O9 HS (commensal) (Prokaryotes > Bacteria > Enterobacteria > Escherichia)
Derived from the reference map by orthology, which does not show that the pathway is active here.

## Menaquinone biosynthesis, chorismate (+ polyprenyl-PP) => menaquinol (module M00116, complete in this genome)
Step 5: 2-Succinylbenzoate <=> 2-Succinylbenzoyl-CoA. ATP + 2-Succinylbenzoate + CoA <=> AMP + Diphosphate + 2-Succinylbenzoyl-CoA (R04030, EC 6.2.1.26). Catalysed by o-succinylbenzoate---CoA ligase: menE (EcHS_A2406).
Step 6: 2-Succinylbenzoyl-CoA <=> 1,4-Dihydroxy-2-naphthoyl-CoA. 2-Succinylbenzoyl-CoA <=> 1,4-Dihydroxy-2-naphthoyl-CoA + H2O (R07263, EC 4.1.3.36). Catalysed by naphthoate synthase: menB (EcHS_A2408).
Step 7: 1,4-Dihydroxy-2-naphthoyl-CoA <=> 1,4-Dihydroxy-2-naphthoate. 1,4-Dihydroxy-2-naphthoyl-CoA + H2O <=> 1,4-Dihydroxy-2-naphthoate + CoA (R07262, EC 3.1.2.28). Catalysed by 1,4-dihydroxy-2-naphthoyl-CoA hydrolase: ydiL (EcHS_A1767).
Step 8: 1,4-Dihydroxy-2-naphthoate + all-trans-Polyprenyl diphosphate <=> Demethylmenaquinol. all-trans-Polyprenyl diphosphate + 1,4-Dihydroxy-2-naphthoate <=> Demethylmenaquinol + Diphosphate + CO2 (R10757, EC 2.5.1.74). Catalysed by 1,4-dihydroxy-2-naphthoate polyprenyltransferase: menA (EcHS_A4162).
Step 9: Demethylmenaquinol <=> Menaquinol. Demethylmenaquinol + S-Adenosyl-L-methionine <=> Menaquinol + S-Adenosyl-L-homocysteine (R09736, EC 2.1.1.163). Catalysed by demethylmenaquinone methyltransferase / 2-methoxy-6-polyprenyl-1,4-benzoquinol methylase: ubiE (EcHS_A4057).

## Ubiquinone biosynthesis, prokaryotes, chorismate (+ polyprenyl-PP) => ubiquinol (module M00117, complete in this genome)
Step 1: Chorismate <=> 4-Hydroxybenzoate. 4-Hydroxybenzoate + Pyruvate <=> Chorismate (R01302, EC 4.1.3.40). Catalysed by chorismate lyase: ubiC (EcHS_A4279).
Step 2: 4-Hydroxybenzoate + all-trans-Polyprenyl diphosphate <=> 4-Hydroxy-3-polyprenylbenzoate. all-trans-Polyprenyl diphosphate + 4-Hydroxybenzoate <=> 4-Hydroxy-3-polyprenylbenzoate + Diphosphate (R05000, EC 2.5.1.39). Catalysed by 4-hydroxybenzoate polyprenyltransferase: ubiA (EcHS_A4280).
Step 3: 4-Hydroxy-3-polyprenylbenzoate <=> 2-Polyprenylphenol. 2-Polyprenylphenol + CO2 <=> 4-Hydroxy-3-polyprenylbenzoate (R04985, EC 4.1.1.98). Catalysed by 4-hydroxy-3-polyprenylbenzoate decarboxylase: ubiD (EcHS_A4065); flavin prenyltransferase: ubiX (EcHS_A2462).
Step 4: 2-Polyprenylphenol <=> 2-Polyprenyl-6-hydroxyphenol. 2-Polyprenylphenol + NADPH + H+ + Oxygen <=> 2-Polyprenyl-6-hydroxyphenol + NADP+ + H2O (R08768, EC 1.14.13.240). Catalysed by 2-polyprenylphenol 6-hydroxylase: EcHS_A3065.
Step 5: 2-Polyprenyl-6-hydroxyphenol <=> 2-Polyprenyl-6-methoxyphenol. 2-Polyprenyl-6-hydroxyphenol + S-Adenosyl-L-methionine <=> 2-Polyprenyl-6-methoxyphenol + S-Adenosyl-L-homocysteine (R08769, EC 2.1.1.222). Catalysed by 2-polyprenyl-6-hydroxyphenyl methylase / 3-demethylubiquinone-9 3-methyltransferase: ubiG (EcHS_A2372).
Step 6: 2-Polyprenyl-6-methoxyphenol <=> 2-Methoxy-6-all-trans-polyprenyl-1,4-benzoquinol. 2-Polyprenyl-6-methoxyphenol + Oxygen <=> 2-Methoxy-6-all-trans-polyprenyl-1,4-benzoquinol + H2O (R12658, EC 1.14.13.-). Catalysed by 2-octaprenyl-6-methoxyphenol hydroxylase: ubiH (EcHS_A3066).
Step 7: 2-Methoxy-6-all-trans-polyprenyl-1,4-benzoquinol <=> 5-Methoxy-2-methyl-3-(all-trans-polyprenyl)benzene-1,4-diol. S-Adenosyl-L-methionine + 2-Methoxy-6-all-trans-polyprenyl-1,4-benzoquinol <=> S-Adenosyl-L-homocysteine + 5-Methoxy-2-methyl-3-(all-trans-polyprenyl)benzene-1,4-diol (R09737, EC 2.1.1.201). Catalysed by demethylmenaquinone methyltransferase / 2-methoxy-6-polyprenyl-1,4-benzoquinol methylase: ubiE.
Step 8: 5-Methoxy-2-methyl-3-(all-trans-polyprenyl)benzene-1,4-diol <=> 3-Demethylubiquinol. 5-Methoxy-2-methyl-3-(all-trans-polyprenyl)benzene-1,4-diol + Reduced acceptor + Oxygen <=> 3-Demethylubiquinol + Acceptor + H2O (R12067, EC 1.14.99.60). Catalysed by 3-demethoxyubiquinol 3-hydroxylase: ubiF (EcHS_A0709).
Step 9: 3-Demethylubiquinol <=> Ubiquinol. S-Adenosyl-L-methionine + 3-Demethylubiquinol <=> S-Adenosyl-L-homocysteine + Ubiquinol (R12657, EC 2.1.1.64). Catalysed by 2-polyprenyl-6-hydroxyphenyl methylase / 3-demethylubiquinone-9 3-methyltransferase: ubiG.

## C5 isoprenoid biosynthesis, non-mevalonate pathway (module M00096, complete in this genome)
Step 1: D-Glyceraldehyde 3-phosphate + Pyruvate <=> 1-Deoxy-D-xylulose 5-phosphate. Pyruvate + D-Glyceraldehyde 3-phosphate <=> 1-Deoxy-D-xylulose 5-phosphate + CO2 (R05636, EC 2.2.1.7). Catalysed by 1-deoxy-D-xylulose-5-phosphate synthase: dxs (EcHS_A0491).
Step 2: 1-Deoxy-D-xylulose 5-phosphate <=> 2-C-Methyl-D-erythritol 4-phosphate. 2-C-Methyl-D-erythritol 4-phosphate + NADP+ <=> 1-Deoxy-D-xylulose 5-phosphate + NADPH + H+ (R05688, EC 1.1.1.267). Catalysed by 1-deoxy-D-xylulose-5-phosphate reductoisomerase: dxr (EcHS_A0175).
Step 3: 2-C-Methyl-D-erythritol 4-phosphate <=> 4-(Cytidine 5'-diphospho)-2-C-methyl-D-erythritol. 2-C-Methyl-D-erythritol 4-phosphate + CTP <=> 4-(Cytidine 5'-diphospho)-2-C-methyl-D-erythritol + Diphosphate (R05633, EC 2.7.7.60). Catalysed by 2-C-methyl-D-erythritol 4-phosphate cytidylyltransferase: ispD (EcHS_A2885).
Step 4: 4-(Cytidine 5'-diphospho)-2-C-methyl-D-erythritol <=> 2-Phospho-4-(cytidine 5'-diphospho)-2-C-methyl-D-erythritol. 4-(Cytidine 5'-diphospho)-2-C-methyl-D-erythritol + ATP <=> 2-Phospho-4-(cytidine 5'-diphospho)-2-C-methyl-D-erythritol + ADP (R05634, EC 2.7.1.148). Catalysed by 4-diphosphocytidyl-2-C-methyl-D-erythritol kinase: ispE (EcHS_A1313).
Step 5: 2-Phospho-4-(cytidine 5'-diphospho)-2-C-methyl-D-erythritol <=> 2-C-Methyl-D-erythritol 2,4-cyclodiphosphate. 2-Phospho-4-(cytidine 5'-diphospho)-2-C-methyl-D-erythritol <=> 2-C-Methyl-D-erythritol 2,4-cyclodiphosphate + CMP (R05637, EC 4.6.1.12). Catalysed by 2-C-methyl-D-erythritol 2,4-cyclodiphosphate synthase: ispF (EcHS_A2884).
Step 6: 2-C-Methyl-D-erythritol 2,4-cyclodiphosphate <=> 1-Hydroxy-2-methyl-2-butenyl 4-diphosphate. 2-C-Methyl-D-erythritol 2,4-cyclodiphosphate + 2 Reduced ferredoxin <=> 1-Hydroxy-2-methyl-2-butenyl 4-diphosphate + H2O + 2 Oxidized ferredoxin (R08689, EC 1.17.7.1). Catalysed by (E)-4-hydroxy-3-methylbut-2-enyl-diphosphate synthase: ispG (EcHS_A2666). Alternatively: 1-Hydroxy-2-methyl-2-butenyl 4-diphosphate + H2O + Oxidized flavodoxin <=> 2-C-Methyl-D-erythritol 2,4-cyclodiphosphate + Reduced flavodoxin (R10859, EC 1.17.7.3). Catalysed by (E)-4-hydroxy-3-methylbut-2-enyl-diphosphate synthase: ispG.
Step 7: 1-Hydroxy-2-methyl-2-butenyl 4-diphosphate <=> Isopentenyl diphosphate. 1-Hydroxy-2-methyl-2-butenyl 4-diphosphate + 2 Reduced ferredoxin + 2 H+ <=> Isopentenyl diphosphate + 2 Oxidized ferredoxin + H2O (R05884, EC 1.17.7.4). Catalysed by 4-hydroxy-3-methylbut-2-en-1-yl diphosphate reductase: ispH (EcHS_A0031).
Step 8: Isopentenyl diphosphate <=> Dimethylallyl diphosphate (R01123, EC 5.3.3.2). Catalysed by isopentenyl-diphosphate Delta-isomerase: idi (EcHS_A3048).

## Phenylacetate degradation, phenylaxetate => acetyl-CoA/succinyl-CoA (module M00878, complete in this genome)
Step 1: Phenylacetic acid <=> Phenylacetyl-CoA. ATP + Phenylacetic acid + CoA <=> AMP + Diphosphate + Phenylacetyl-CoA (R02539, EC 6.2.1.30). Catalysed by phenylacetate-CoA ligase: paaF (EcHS_A1485).
Step 2: Phenylacetyl-CoA <=> 2-(1,2-Epoxy-1,2-dihydrophenyl)acetyl-CoA. Phenylacetyl-CoA + Oxygen + NADPH + H+ <=> 2-(1,2-Epoxy-1,2-dihydrophenyl)acetyl-CoA + H2O + NADP+ (R09838, EC 1.14.13.149). Catalysed by ring-1,2-phenylacetyl-CoA epoxidase subunit PaaA: paaG (EcHS_A1475); ring-1,2-phenylacetyl-CoA epoxidase subunit PaaB: paaH (EcHS_A1476); ring-1,2-phenylacetyl-CoA epoxidase subunit PaaC: paaI (EcHS_A1477); ring-1,2-phenylacetyl-CoA epoxidase subunit PaaD: paaJ (EcHS_A1478); ring-1,2-phenylacetyl-CoA epoxidase subunit PaaE: paaK (EcHS_A1479).
Step 3: 2-(1,2-Epoxy-1,2-dihydrophenyl)acetyl-CoA <=> 2-Oxepin-2(3H)-ylideneacetyl-CoA (R09837, EC 5.3.3.18). Catalysed by 2-(1,2-epoxy-1,2-dihydrophenyl)acetyl-CoA isomerase: paaB (EcHS_A1481).
Step 4: 2-Oxepin-2(3H)-ylideneacetyl-CoA <=> 3-Oxo-5,6-dehydrosuberyl-CoA semialdehyde. 2-Oxepin-2(3H)-ylideneacetyl-CoA + H2O <=> 3-Oxo-5,6-dehydrosuberyl-CoA semialdehyde (R09836, EC 3.3.2.12). Catalysed by oxepin-CoA hydrolase / 3-oxo-5,6-dehydrosuberyl-CoA semialdehyde dehydrogenase: paaN (EcHS_A1474).
Step 5: 3-Oxo-5,6-dehydrosuberyl-CoA semialdehyde <=> 3-Oxo-5,6-dehydrosuberyl-CoA. 3-Oxo-5,6-dehydrosuberyl-CoA semialdehyde + NADP+ + H2O <=> 3-Oxo-5,6-dehydrosuberyl-CoA + NADPH + H+ (R09820, EC 1.2.1.91). Catalysed by oxepin-CoA hydrolase / 3-oxo-5,6-dehydrosuberyl-CoA semialdehyde dehydrogenase: paaN.
Step 6: 3-Oxo-5,6-dehydrosuberyl-CoA <=> 5-Carboxy-2-pentenoyl-CoA. 3-Oxo-5,6-dehydrosuberyl-CoA + CoA <=> 5-Carboxy-2-pentenoyl-CoA + Acetyl-CoA (R09839, EC 2.3.1.223). Catalysed by 3-oxo-5,6-didehydrosuberyl-CoA/3-oxoadipyl-CoA thiolase: pcaF (EcHS_A1484); 2-(1,2-epoxy-1,2-dihydrophenyl)acetyl-CoA isomerase: paaB.
Step 7: 5-Carboxy-2-pentenoyl-CoA <=> (3S)-3-Hydroxyadipyl-CoA. 5-Carboxy-2-pentenoyl-CoA + H2O <=> (3S)-3-Hydroxyadipyl-CoA (R06942, EC 4.2.1.17). Catalysed by enoyl-CoA hydratase: EcHS_A1480; 3-hydroxyacyl-CoA dehydrogenase / enoyl-CoA hydratase / 3-hydroxybutyryl-CoA epimerase: fadJ; 3-hydroxyacyl-CoA dehydrogenase / enoyl-CoA hydratase / 3-hydroxybutyryl-CoA epimerase / enoyl-CoA isomerase: fadB.
Step 8: (3S)-3-Hydroxyadipyl-CoA <=> 3-Oxoadipyl-CoA. (3S)-3-Hydroxyadipyl-CoA + NAD+ <=> 3-Oxoadipyl-CoA + NADH + H+ (R06941, EC 1.1.1.157, 1.1.1.35). Catalysed by 3-hydroxybutyryl-CoA dehydrogenase: paaC (EcHS_A1482); 3-hydroxyacyl-CoA dehydrogenase / enoyl-CoA hydratase / 3-hydroxybutyryl-CoA epimerase: fadJ; 3-hydroxyacyl-CoA dehydrogenase / enoyl-CoA hydratase / 3-hydroxybutyryl-CoA epimerase / enoyl-CoA isomerase: fadB.
Step 9: 3-Oxoadipyl-CoA <=> Succinyl-CoA. Succinyl-CoA + Acetyl-CoA <=> CoA + 3-Oxoadipyl-CoA (R00829, EC 2.3.1.16, 2.3.1.174). Catalysed by acetyl-CoA acyltransferase: fadI, fadA; 3-oxo-5,6-didehydrosuberyl-CoA/3-oxoadipyl-CoA thiolase: pcaF.

## Thiamine biosynthesis, prokaryotes, AIR (+ DXP/tyrosine) => TMP/TPP (module M00127, complete in this genome)
Step 1: Sulfur-carrier protein <=> Adenylyl-[sulfur-carrier protein]. Sulfur-carrier protein + ATP <=> Adenylyl-[sulfur-carrier protein] + Diphosphate (R07459, EC 2.7.7.73). Catalysed by sulfur carrier protein ThiS adenylyltransferase: thiF (EcHS_A4226).
Step 2: Adenylyl-[sulfur-carrier protein] <=> Thiocarboxy-[sulfur-carrier protein]. [Enzyme]-S-sulfanylcysteine + Adenylyl-[sulfur-carrier protein] + Reduced acceptor <=> AMP + Thiocarboxy-[sulfur-carrier protein] + [Enzyme]-cysteine + Acceptor (R07461, EC 2.8.1.4). Catalysed by tRNA uracil 4-sulfurtransferase: thiI (EcHS_A0495).
Step 3: New starting compound: L-Tyrosine <=> Iminoglycine. L-Tyrosine + S-Adenosyl-L-methionine + Reduced acceptor <=> Iminoglycine + 4-Cresol + 5'-Deoxyadenosine + L-Methionine + Acceptor (R10246, EC 4.1.99.19). Catalysed by 2-iminoacetate synthase: thiH (EcHS_A4223).
Step 4: 1-Deoxy-D-xylulose 5-phosphate + Iminoglycine + Thiocarboxy-[sulfur-carrier protein] <=> 2-[(2R,5Z)-2-Carboxy-4-methylthiazol-5(2H)-ylidene]ethyl phosphate. 1-Deoxy-D-xylulose 5-phosphate + Iminoglycine + Thiocarboxy-[sulfur-carrier protein] <=> 2-[(2R,5Z)-2-Carboxy-4-methylthiazol-5(2H)-ylidene]ethyl phosphate + Sulfur-carrier protein + 2 H2O (R10247, EC 2.8.1.10). Catalysed by thiazole synthase: thiG (EcHS_A4224).
Step 5: 2-[(2R,5Z)-2-Carboxy-4-methylthiazol-5(2H)-ylidene]ethyl phosphate <=> 2-(2-Carboxy-4-methylthiazol-5-yl)ethyl phosphate. Reaction R09977. No gene is listed for this step.
Step 6: New starting compound: Aminoimidazole ribotide <=> 4-Amino-2-methyl-5-(phosphooxymethyl)pyrimidine. Aminoimidazole ribotide + S-Adenosyl-L-methionine <=> 4-Amino-2-methyl-5-(phosphooxymethyl)pyrimidine + 5'-Deoxyadenosine + L-Methionine + Formate + CO (R03472, EC 4.1.99.17). Catalysed by phosphomethylpyrimidine synthase: thiC (EcHS_A4228).
Step 7: 4-Amino-2-methyl-5-(phosphooxymethyl)pyrimidine <=> 4-Amino-5-hydroxymethyl-2-methylpyrimidine diphosphate. ATP + 4-Amino-2-methyl-5-(phosphooxymethyl)pyrimidine <=> ADP + 4-Amino-5-hydroxymethyl-2-methylpyrimidine diphosphate (R04509, EC 2.7.4.7). Catalysed by hydroxymethylpyrimidine/phosphomethylpyrimidine kinase: thiD (EcHS_A2239).
Step 8: 4-Amino-5-hydroxymethyl-2-methylpyrimidine diphosphate + 2-(2-Carboxy-4-methylthiazol-5-yl)ethyl phosphate <=> Thiamin monophosphate. 4-Amino-5-hydroxymethyl-2-methylpyrimidine diphosphate + 2-(2-Carboxy-4-methylthiazol-5-yl)ethyl phosphate <=> Thiamin monophosphate + Diphosphate + CO2 (R10712, EC 2.5.1.3). Catalysed by thiamine-phosphate pyrophosphorylase: thiE (EcHS_A4227).
Step 9: Thiamin monophosphate <=> Thiamin diphosphate. ATP + Thiamin monophosphate <=> ADP + Thiamin diphosphate (R00617, EC 2.7.4.16). Catalysed by thiamine-monophosphate kinase: thiL (EcHS_A0488).

## Deoxyribonucleotide biosynthesis, ADP/GDP/CDP/UDP => dATP/dGTP/dCTP/dUTP (module M00053, complete in this genome)
Step 1: ADP <=> dADP. dADP + Thioredoxin disulfide + H2O <=> Thioredoxin + ADP (R02017, EC 1.17.4.1). Catalysed by ribonucleoside-diphosphate reductase alpha chain: nrdA (EcHS_A2374), nrdE (EcHS_A2811); ribonucleoside-diphosphate reductase beta chain: nrdB (EcHS_A2375), nrdF (EcHS_A2812).
Step 2: dADP <=> dATP. ATP + dADP <=> ADP + dATP (R01137, EC 2.7.4.6). Catalysed by nucleoside-diphosphate kinase: ndk (EcHS_A2669).
Step 3: New starting compound: GDP <=> dGDP. dGDP + Thioredoxin disulfide + H2O <=> GDP + Thioredoxin (R02019, EC 1.17.4.1). Catalysed by ribonucleoside-diphosphate reductase alpha chain: nrdA, nrdE; ribonucleoside-diphosphate reductase beta chain: nrdB, nrdF.
Step 4: dGDP <=> dGTP. ATP + dGDP <=> ADP + dGTP (R01857, EC 2.7.4.6). Catalysed by nucleoside-diphosphate kinase: ndk.
Step 5: New starting compound: CDP <=> dCDP. dCDP + Thioredoxin disulfide + H2O <=> Thioredoxin + CDP (R02024, EC 1.17.4.1). Catalysed by ribonucleoside-diphosphate reductase alpha chain: nrdA, nrdE; ribonucleoside-diphosphate reductase beta chain: nrdB, nrdF.
Step 6: dCDP <=> dCTP. ATP + dCDP <=> ADP + dCTP (R02326, EC 2.7.4.6). Catalysed by nucleoside-diphosphate kinase: ndk.
Step 7: New starting compound: UDP <=> dUDP. dUDP + Thioredoxin disulfide + H2O <=> Thioredoxin + UDP (R02018, EC 1.17.4.1). Catalysed by ribonucleoside-diphosphate reductase alpha chain: nrdA, nrdE; ribonucleoside-diphosphate reductase beta chain: nrdB, nrdF.
Step 8: dUDP <=> dUTP. ATP + dUDP <=> ADP + dUTP (R02331, EC 2.7.4.6). Catalysed by nucleoside-diphosphate kinase: ndk.

## Gluconeogenesis, oxaloacetate => fructose-6P (module M00003, complete in this genome)
Step 1: Oxaloacetate <=> Phosphoenolpyruvate. ATP + Oxaloacetate <=> ADP + Phosphoenolpyruvate + CO2 (R00341, EC 4.1.1.49). Catalysed by phosphoenolpyruvate carboxykinase (ATP): pckA (EcHS_A3600).
Step 2: Phosphoenolpyruvate <=> 2-Phospho-D-glycerate. Reaction R00658 (eno), as in step 9 of module M00001.
Step 3: 2-Phospho-D-glycerate <=> 3-Phospho-D-glycerate. Reaction R01518 (gpmA, gpmI, EcHS_A4631), as in step 8 of module M00001.
Step 4: 3-Phospho-D-glycerate <=> 3-Phospho-D-glyceroyl phosphate. Reaction R01512 (pgk), as in step 7 of module M00001.
Step 5: 3-Phospho-D-glyceroyl phosphate <=> D-Glyceraldehyde 3-phosphate. Reaction R01061 (gapC, gapA), as in step 6 of module M00001.
Step 6: D-Glyceraldehyde 3-phosphate <=> Glycerone phosphate. Reaction R01015 (tpiA), as in step 5 of module M00001.
Step 7: Glycerone phosphate + D-Glyceraldehyde 3-phosphate <=> D-Fructose 1,6-bisphosphate. Reaction R01068 (fbaA, fbaB), as in step 4 of module M00001.
Step 8: D-Fructose 1,6-bisphosphate <=> D-Fructose 6-phosphate. D-Fructose 1,6-bisphosphate + H2O <=> D-Fructose 6-phosphate + Orthophosphate (R00762, EC 3.1.3.11). Catalysed by fructose-1,6-bisphosphatase II: glpX2 (EcHS_A3088), glpX1 (EcHS_A4156); fructose-1,6-bisphosphatase I: fbp (EcHS_A4485).

## Trans-cinnamate degradation, trans-cinnamate => acetyl-CoA (module M00545, complete in this genome)
Step 1: trans-Cinnamate <=> cis-3-(3-Carboxyethenyl)-3,5-cyclohexadiene-1,2-diol. trans-Cinnamate + Oxygen + NADH + H+ <=> cis-3-(3-Carboxyethenyl)-3,5-cyclohexadiene-1,2-diol + NAD+ (R06783, EC 1.14.12.19). Catalysed by 3-phenylpropionate/trans-cinnamate dioxygenase ferredoxin reductase component: hcaD (EcHS_A2694); 3-phenylpropionate/trans-cinnamate dioxygenase subunit alpha: hcaE (EcHS_A2690); 3-phenylpropionate/trans-cinnamate dioxygenase subunit beta: hcaF (EcHS_A2691); 3-phenylpropionate/trans-cinnamate dioxygenase ferredoxin component: hcaC (EcHS_A2692).
Step 2: cis-3-(3-Carboxyethenyl)-3,5-cyclohexadiene-1,2-diol <=> trans-2,3-Dihydroxycinnamate. cis-3-(3-Carboxyethenyl)-3,5-cyclohexadiene-1,2-diol + NAD+ <=> trans-2,3-Dihydroxycinnamate + NADH + H+ (R06785, EC 1.3.1.87). Catalysed by 2,3-dihydroxy-2,3-dihydrophenylpropionate dehydrogenase: hcaB (EcHS_A2693).
Step 3: From the substrate of step 1: trans-Cinnamate <=> trans-3-Hydroxycinnamate. Reaction R06781. No gene is listed for this step.
Step 4: trans-3-Hydroxycinnamate <=> trans-2,3-Dihydroxycinnamate. trans-3-Hydroxycinnamate + Oxygen + NADH + H+ <=> trans-2,3-Dihydroxycinnamate + H2O + NAD+ (R06787, EC 1.14.13.127). Catalysed by 3-(3-hydroxy-phenyl)propionate hydroxylase: mhpA (EcHS_A0411).
Step 5: trans-2,3-Dihydroxycinnamate <=> 2-Hydroxy-6-ketononatrienedioate. trans-2,3-Dihydroxycinnamate + Oxygen <=> 2-Hydroxy-6-ketononatrienedioate (R06788, EC 1.13.11.16). Catalysed by 2,3-dihydroxyphenylpropionate 1,2-dioxygenase: mhpB (EcHS_A0412).
Step 6: 2-Hydroxy-6-ketononatrienedioate <=> 2-Hydroxy-2,4-pentadienoate. 2-Hydroxy-6-ketononatrienedioate + H2O <=> 2-Hydroxy-2,4-pentadienoate + Fumarate (R06789, EC 3.7.1.14). Catalysed by 2-hydroxy-6-oxonona-2,4-dienedioate hydrolase: mhpC (EcHS_A0413).
Step 7: 2-Hydroxy-2,4-pentadienoate <=> 4-Hydroxy-2-oxopentanoate. 2-Hydroxy-2,4-pentadienoate + H2O <=> 4-Hydroxy-2-oxopentanoate (R02601, EC 4.2.1.80). Catalysed by 2-keto-4-pentenoate hydratase: mhpD (EcHS_A0414).
Step 8: 4-Hydroxy-2-oxopentanoate <=> Acetaldehyde. Acetaldehyde + Pyruvate <=> 4-Hydroxy-2-oxopentanoate (R00750, EC 4.1.3.39). Catalysed by 4-hydroxy 2-oxovalerate aldolase: mhpE (EcHS_A0416).
Step 9: Acetaldehyde <=> Acetyl-CoA. Acetaldehyde + CoA + NAD+ <=> Acetyl-CoA + NADH + H+ (R00228, EC 1.2.1.10). Catalysed by aldehyde dehydrogenase: eutE (EcHS_A2584); acetaldehyde dehydrogenase / alcohol dehydrogenase: adhE (EcHS_A1350); acetaldehyde dehydrogenase: mhpF (EcHS_A0415).

## Siroheme biosynthesis, glutamyl-tRNA => siroheme (module M00846, complete in this genome)
Step 1: L-Glutamyl-tRNA(Glu) <=> (S)-4-Amino-5-oxopentanoate. Reaction R04109 (hemA), as in step 2 of module M00121.
Step 2: (S)-4-Amino-5-oxopentanoate <=> 5-Aminolevulinate. Reaction R02272 (hemL), as in step 3 of module M00121.
Step 3: 5-Aminolevulinate <=> Porphobilinogen. Reaction R00036 (hemB), as in step 4 of module M00121.
Step 4: Porphobilinogen <=> Hydroxymethylbilane. Reaction R00084 (hemC), as in step 5 of module M00121.
Step 5: Hydroxymethylbilane <=> Uroporphyrinogen III. Reaction R03165 (hemD), as in step 6 of module M00121.
Step 6: Uroporphyrinogen III <=> Precorrin 2. 2 S-Adenosyl-L-methionine + Uroporphyrinogen III <=> 2 S-Adenosyl-L-homocysteine + Precorrin 2 (R03194, EC 2.1.1.107). Catalysed by uroporphyrin-III C-methyltransferase / precorrin-2 dehydrogenase / sirohydrochlorin ferrochelatase: cysG (EcHS_A3564); uroporphyrin-III C-methyltransferase: EcHS_A4023.
Step 7: Precorrin 2 <=> Sirohydrochlorin. Precorrin 2 + NAD+ <=> Sirohydrochlorin + NADH + H+ (R03947, EC 1.3.1.76). Catalysed by uroporphyrin-III C-methyltransferase / precorrin-2 dehydrogenase / sirohydrochlorin ferrochelatase: cysG.
Step 8: Sirohydrochlorin <=> Siroheme. Siroheme + 2 H+ <=> Fe2+ + Sirohydrochlorin (R02864, EC 4.99.1.4). Catalysed by uroporphyrin-III C-methyltransferase / precorrin-2 dehydrogenase / sirohydrochlorin ferrochelatase: cysG.

## Ubiquinone biosynthesis, O2-independent, prokaryotes, chorismate (+ polyprenyl-PP) => ubiquinol (module M00989, complete in this genome)
Step 1: Chorismate <=> 4-Hydroxybenzoate. Reaction R01302 (ubiC), as in step 1 of module M00117.
Step 2: 4-Hydroxybenzoate + all-trans-Polyprenyl diphosphate <=> 4-Hydroxy-3-polyprenylbenzoate. Reaction R05000 (ubiA), as in step 2 of module M00117.
Step 3: 4-Hydroxy-3-polyprenylbenzoate <=> 2-Polyprenylphenol. Reaction R04985 (ubiD, ubiX), as in step 3 of module M00117.
Step 4: 2-Polyprenylphenol <=> 2-Polyprenyl-6-hydroxyphenol. 2-Polyprenylphenol + Prephenate + Acceptor <=> 2-Polyprenyl-6-hydroxyphenol + Phenylpyruvate + CO2 + Reduced acceptor (R13439, EC 1.97.1.15). Catalysed by 2-(all-trans-polyprenyl)phenol 6-hydroxylase (prephenate) UbiU: EcHS_A3350; 2-(all-trans-polyprenyl)phenol 6-hydroxylase (prephenate) UbiV: EcHS_A3351.
Step 5: 2-Polyprenyl-6-hydroxyphenol <=> 2-Polyprenyl-6-methoxyphenol. Reaction R08769 (ubiG), as in step 5 of module M00117.
Step 6: 2-Polyprenyl-6-methoxyphenol <=> 2-Methoxy-6-all-trans-polyprenyl-1,4-benzoquinol. 2-Polyprenyl-6-methoxyphenol + Prephenate + Acceptor <=> 2-Methoxy-6-all-trans-polyprenyl-1,4-benzoquinol + Phenylpyruvate + CO2 + Reduced acceptor (R13440, EC 1.97.1.15). Catalysed by 2-(all-trans-polyprenyl)phenol 6-hydroxylase (prephenate) UbiU: EcHS_A3350; 2-(all-trans-polyprenyl)phenol 6-hydroxylase (prephenate) UbiV: EcHS_A3351.
Step 7: 2-Methoxy-6-all-trans-polyprenyl-1,4-benzoquinol <=> 5-Methoxy-2-methyl-3-(all-trans-polyprenyl)benzene-1,4-diol. Reaction R09737 (ubiE), as in step 7 of module M00117.
Step 8: 5-Methoxy-2-methyl-3-(all-trans-polyprenyl)benzene-1,4-diol <=> 3-Demethylubiquinol. 5-Methoxy-2-methyl-3-(all-trans-polyprenyl)benzene-1,4-diol + Prephenate + Acceptor <=> 3-Demethylubiquinol + Phenylpyruvate + CO2 + Reduced acceptor (R13441, EC 1.97.1.15). Catalysed by 2-(all-trans-polyprenyl)phenol 6-hydroxylase (prephenate) UbiU: EcHS_A3350; 2-(all-trans-polyprenyl)phenol 6-hydroxylase (prephenate) UbiV: EcHS_A3351.
Step 9: 3-Demethylubiquinol <=> Ubiquinol. Reaction R12657 (ubiG), as in step 9 of module M00117.

## PreQ1 biosynthesis, GTP => 7-Aminomethyl-7-deazaguanine (module M00988, complete in this genome)
Step 1: GTP <=> Formamidopyrimidine nucleoside triphosphate. Reaction R00428 (folE), as in step 1 of module M00126.
Step 2: Formamidopyrimidine nucleoside triphosphate <=> 2,5-Diaminopyrimidine nucleoside triphosphate. Reaction R05046 (folE), as in step 2 of module M00126.
Step 3: 2,5-Diaminopyrimidine nucleoside triphosphate <=> 2,5-Diamino-6-(5'-triphosphoryl-3',4'-trihydroxy-2'-oxopentyl)-amino-4-oxopyrimidine. Reaction R05048 (folE), as in step 3 of module M00126.
Step 4: 2,5-Diamino-6-(5'-triphosphoryl-3',4'-trihydroxy-2'-oxopentyl)-amino-4-oxopyrimidine <=> 7,8-Dihydroneopterin 3'-triphosphate. Reaction R04639 (folE), as in step 4 of module M00126.
Step 5: 7,8-Dihydroneopterin 3'-triphosphate <=> 6-Carboxy-5,6,7,8-tetrahydropterin. 7,8-Dihydroneopterin 3'-triphosphate + H2O <=> 6-Carboxy-5,6,7,8-tetrahydropterin + Acetaldehyde + Triphosphate (R09959, EC 4.1.2.50). Catalysed by 6-pyruvoyltetrahydropterin/6-carboxytetrahydropterin synthase: queD (EcHS_A2905).
Step 6: 6-Carboxy-5,6,7,8-tetrahydropterin <=> 7-Carboxy-7-carbaguanine. 6-Carboxy-5,6,7,8-tetrahydropterin <=> 7-Carboxy-7-carbaguanine + Ammonia (R10002, EC 4.3.99.3). Catalysed by 7-carboxy-7-deazaguanine synthase: EcHS_A2918.
Step 7: 7-Carboxy-7-carbaguanine <=> 7-Cyano-7-carbaguanine. 2 ATP + Ammonia + 7-Carboxy-7-carbaguanine <=> 2 AMP + 2 Diphosphate + 7-Cyano-7-carbaguanine (R09978, EC 6.3.4.20). Catalysed by 7-cyano-7-deazaguanine synthase: queC (EcHS_A0521).
Step 8: 7-Cyano-7-carbaguanine <=> 7-Aminomethyl-7-carbaguanine. 7-Aminomethyl-7-carbaguanine + 2 NADP+ <=> 7-Cyano-7-carbaguanine + 2 NADPH + 2 H+ (R07605, EC 1.7.1.13). Catalysed by 7-cyano-7-deazaguanine reductase: queF (EcHS_A2938).

## Methylcitrate cycle (module M00982, complete in this genome)
Step 1: Oxaloacetate + Propanoyl-CoA <=> 2-Methylcitrate. 2-Methylcitrate + CoA <=> Propanoyl-CoA + Oxaloacetate + H2O (R00931, EC 2.3.3.5). Catalysed by 2-methylcitrate synthase: prpC.
Step 2: 2-Methylcitrate <=> 2-Methyl-trans-aconitate. Reaction R11263. No gene is listed for this step.
Step 3: 2-Methyl-trans-aconitate <=> (Z)-But-2-ene-1,2,3-tricarboxylate. Reaction R11264. No gene is listed for this step.
* Alternative to steps 2-3: 2-Methylcitrate <=> (Z)-But-2-ene-1,2,3-tricarboxylate. 2-Methylcitrate <=> (Z)-But-2-ene-1,2,3-tricarboxylate + H2O (R04424, EC 4.2.1.79). Catalysed by 2-methylcitrate dehydratase: prpD (EcHS_A0399).
Step 4: (Z)-But-2-ene-1,2,3-tricarboxylate <=> (2S,3R)-3-Hydroxybutane-1,2,3-tricarboxylate. (2S,3R)-3-Hydroxybutane-1,2,3-tricarboxylate <=> (Z)-But-2-ene-1,2,3-tricarboxylate + H2O (R04425, EC 4.2.1.99). Catalysed by aconitate hydratase 2 / 2-methylisocitrate dehydratase: acnB; aconitate hydratase A / 2-methylisocitrate dehydratase: acnA.
Step 5: (2S,3R)-3-Hydroxybutane-1,2,3-tricarboxylate <=> Succinate. (2S,3R)-3-Hydroxybutane-1,2,3-tricarboxylate <=> Pyruvate + Succinate (R00409, EC 4.1.3.30). Catalysed by isocitrate/methylisocitrate lyase: aceA (EcHS_A4249); methylisocitrate lyase: prpB (EcHS_A0397).
Step 6: Succinate <=> Fumarate. Reaction R02164 (sdhA, sdhB, sdhC, sdhD, frdA, frdB, frdC, frdD), as in step 8 of module M00009.
Step 7: Fumarate <=> (S)-Malate. Reaction R01082 (EcHS_A1756, fumA, fumB, fumC, EcHS_A3087), as in step 9 of module M00009.
Step 8: (S)-Malate <=> Oxaloacetate. Reaction R00342 (mdh), as in step 10 of module M00009. Alternatively: Reaction R00361 (mqo), as in step 10 of module M00009.

## Shikimate pathway, phosphoenolpyruvate + erythrose-4P => chorismate (module M00022, complete in this genome)
Step 1: Phosphoenolpyruvate + D-Erythrose 4-phosphate <=> 2-Dehydro-3-deoxy-D-arabino-heptonate 7-phosphate. Phosphoenolpyruvate + D-Erythrose 4-phosphate + H2O <=> 2-Dehydro-3-deoxy-D-arabino-heptonate 7-phosphate + Orthophosphate (R01826, EC 2.5.1.54). Catalysed by 3-deoxy-7-phosphoheptulonate synthase: aroG (EcHS_A0808), aroH (EcHS_A1784), aroF (EcHS_A2758).
Step 2: 2-Dehydro-3-deoxy-D-arabino-heptonate 7-phosphate <=> 3-Dehydroquinate. 2-Dehydro-3-deoxy-D-arabino-heptonate 7-phosphate <=> 3-Dehydroquinate + Orthophosphate (R03083, EC 4.2.3.4). Catalysed by 3-dehydroquinate synthase: aroB (EcHS_A3585).
Step 3: 3-Dehydroquinate <=> 3-Dehydroshikimate. 3-Dehydroquinate <=> 3-Dehydroshikimate + H2O (R03084, EC 4.2.1.10). Catalysed by 3-dehydroquinate dehydratase I: aroD (EcHS_A1774).
Step 4: 3-Dehydroshikimate <=> Shikimate. Shikimate + NADP+ <=> 3-Dehydroshikimate + NADPH + H+ (R02413, EC 1.1.1.25, 1.1.1.282). Catalysed by shikimate dehydrogenase: aroE (EcHS_A3475); quinate/shikimate dehydrogenase: EcHS_A1773.
Step 5: Shikimate <=> Shikimate 3-phosphate. ATP + Shikimate <=> ADP + Shikimate 3-phosphate (R02412, EC 2.7.1.71). Catalysed by shikimate kinase: aroL (EcHS_A0456), aroK (EcHS_A3586).
Step 6: Shikimate 3-phosphate <=> 5-O-(1-Carboxyvinyl)-3-phosphoshikimate. Phosphoenolpyruvate + Shikimate 3-phosphate <=> Orthophosphate + 5-O-(1-Carboxyvinyl)-3-phosphoshikimate (R03460, EC 2.5.1.19). Catalysed by 3-phosphoshikimate 1-carboxyvinyltransferase: aroA (EcHS_A1014).
Step 7: 5-O-(1-Carboxyvinyl)-3-phosphoshikimate <=> Chorismate. 5-O-(1-Carboxyvinyl)-3-phosphoshikimate <=> Chorismate + Orthophosphate (R01714, EC 4.2.3.5). Catalysed by chorismate synthase: aroC (EcHS_A2481).

## Pyridoxal phosphate biosynthesis, erythrose-4P => pyridoxal-P (module M00124, complete in this genome)
Step 1: D-Erythrose 4-phosphate <=> 4-Phospho-D-erythronate. D-Erythrose 4-phosphate + NAD+ + H2O <=> 4-Phospho-D-erythronate + NADH + H+ (R01825, EC 1.2.1.72). Catalysed by D-erythrose 4-phosphate dehydrogenase: epd (EcHS_A3085).
Step 2: 4-Phospho-D-erythronate <=> 2-Oxo-3-hydroxy-4-phosphobutanoate. 4-Phospho-D-erythronate + NAD+ <=> 2-Oxo-3-hydroxy-4-phosphobutanoate + NADH + H+ (R04210, EC 1.1.1.290). Catalysed by erythronate-4-phosphate dehydrogenase: pdxB (EcHS_A2471).
Step 3: 2-Oxo-3-hydroxy-4-phosphobutanoate <=> O-Phospho-4-hydroxy-L-threonine. O-Phospho-4-hydroxy-L-threonine + 2-Oxoglutarate <=> 2-Oxo-3-hydroxy-4-phosphobutanoate + L-Glutamate (R05085, EC 2.6.1.52). Catalysed by phosphoserine aminotransferase: serC (EcHS_A1013).
Step 4: O-Phospho-4-hydroxy-L-threonine <=> 2-Amino-3-oxo-4-phosphonooxybutyrate. O-Phospho-4-hydroxy-L-threonine + NAD+ <=> 2-Amino-3-oxo-4-phosphonooxybutyrate + NADH + H+ (R05681, EC 1.1.1.262). Catalysed by 4-hydroxythreonine-4-phosphate dehydrogenase: pdxA (EcHS_A0058).
Step 5: 2-Amino-3-oxo-4-phosphonooxybutyrate <=> 3-Amino-2-oxopropyl phosphate. 2-Amino-3-oxo-4-phosphonooxybutyrate <=> 3-Amino-2-oxopropyl phosphate + CO2 (R07406, EC 1.1.1.262). Catalysed by 4-hydroxythreonine-4-phosphate dehydrogenase: pdxA.
Step 6: 3-Amino-2-oxopropyl phosphate <=> Pyridoxine phosphate. 3-Amino-2-oxopropyl phosphate + 1-Deoxy-D-xylulose 5-phosphate <=> Pyridoxine phosphate + Orthophosphate + 2 H2O (R05838, EC 2.6.99.2). Catalysed by pyridoxine 5-phosphate synthase: pdxJ (EcHS_A2719).
Step 7: Pyridoxine phosphate <=> Pyridoxal phosphate. Pyridoxine phosphate + Oxygen <=> Hydrogen peroxide + Pyridoxal phosphate (R00278, EC 1.4.3.5). Catalysed by pyridoxamine 5'-phosphate oxidase: pdxH (EcHS_A1714).

## Lysine degradation, bacteria, L-lysine => succinate (module M00956, complete in this genome)
Step 1: L-Lysine <=> Cadaverine. L-Lysine <=> Cadaverine + CO2 (R00462, EC 4.1.1.18). Catalysed by lysine decarboxylase: ldcC1 (EcHS_A0188), ldcC2 (EcHS_A4372).
Step 2: Cadaverine <=> 5-Aminopentanal. Cadaverine + 2-Oxoglutarate <=> 5-Aminopentanal + L-Glutamate (R12214, EC 2.6.1.82). Catalysed by putrescine aminotransferase: ygjG (EcHS_A3255).
